One subsystem of B_adolescentis (behzadk/ParaGEM), a genome-scale metabolic model of an organism or community that the file does not name: 19 reactions and 22 genes.
The model file names no subsystems; reactions are grouped by the subsystem or pathway that their identifiers have in BiGG, VMH, KEGG or MetaCyc, so a group may be only a fragment of its pathway.

1. Alcohol dehydrogenase (ethanol, NADP), EC 1.1.1.1, 1.1.1.184, 1.1.1.2
   Ethanol + NADP+ <=> Acetaldehyde + H+ + NADPH  (cytosol)
   Genes: BAF38872_1

2. Enolase, EC 4.2.1.11
   D-Glycerate 2-phosphate <=> H2O + Phosphoenolpyruvate  (cytosol)
   Genes: BAF39426_1

3. Pyruvate kinase, EC 2.7.1.40
   ADP + H+ + Phosphoenolpyruvate => ATP + Pyruvate  (cytosol)
   Genes: BAF39459_1

4. L-lactate dehydrogenase, EC 1.1.1.27
   L-Lactate + NAD+ <=> H+ + NADH + Pyruvate  (cytosol)
   Genes: BAF39898_1

5. Fructose-bisphosphate aldolase, EC 4.1.2.13
   D-Fructose 1,6-bisphosphate <=> Dihydroxyacetone phosphate + Glyceraldehyde 3-phosphate  (cytosol)
   Genes: BAF38847_1

6. Triose-phosphate isomerase, EC 5.3.1.1
   Dihydroxyacetone phosphate <=> Glyceraldehyde 3-phosphate  (cytosol)
   Genes: BAF39615_1 or BAF39616_1

7. Glyceraldehyde-3-phosphate dehydrogenase, EC 1.2.1.59
   Glyceraldehyde 3-phosphate + NAD+ + Phosphate <=> 3-Phospho-D-glyceroyl phosphate + H+ + NADH  (cytosol)
   Genes: BAF39860_1

8. Phosphoglycerate kinase, EC 2.7.2.3
   3-Phospho-D-glycerate + ATP <=> 3-Phospho-D-glyceroyl phosphate + ADP  (cytosol)
   Genes: BAF39616_1

9. Fructose-bisphosphatase, EC 3.1.3.11
   D-Fructose 1,6-bisphosphate + H2O => D-Fructose 6-phosphate + Phosphate  (cytosol)
   Genes: BAF39329_1

10. Glucose-6-phosphate isomerase, EC 5.3.1.9
   D-Glucose 6-phosphate <=> D-Fructose 6-phosphate  (cytosol)
   Genes: BAF39012_1

11. Phosphoglycerate mutase, EC 5.4.2.12
   D-Glycerate 2-phosphate <=> 3-Phospho-D-glycerate  (cytosol)
   Genes: BAF39159_1 or BAF39479_1 or BAF39548_1 or BAF39650_1

12. Glucose-6-phosphate phosphatase, EC 3.1.3.9
   D-Glucose 6-phosphate + H2O => D-Glucose + Phosphate  (cytosol)
   Genes: BAF39235_1

13. Hexokinase (D-glucose:ATP), EC 2.7.1.2
   ATP + D-Glucose => ADP + D-Glucose 6-phosphate + H+  (cytosol)
   Genes: BAF39214_1 or BAF39876_1

14. 1,4-alpha-glucan branching enzyme (glycogen -> bglycogen), EC 2.4.1.18
   Glycogen => Branching glycogen  (cytosol)
   Genes: BAF39448_1

15. Glycogen phosphorylase, EC 2.4.1.1
   Branching glycogen + Phosphate => D-Glucose 1-phosphate  (cytosol)
   Genes: BAF38811_1

16. Glucose-1-phosphate adenylyltransferase, EC 2.7.7.27
   ATP + D-Glucose 1-phosphate + H+ => ADPglucose + Diphosphate  (cytosol)
   Genes: BAF39497_1

17. Glycogen synthase (ADPGlc), EC 2.4.1.21
   ADPglucose => ADP + Glycogen + H+  (cytosol)
   Genes: BAF40169_1

18. Glycogen phosphorylase
   Glycogen + Phosphate => D-Glucose 1-phosphate  (cytosol)
   Genes: BAF38811_1 or BAF39448_1

19. Glycogen debranching enzyme (bglycogen -> glycogen), EC 2.4.1.18
   Branching glycogen => Glycogen  (cytosol)
   Genes: BAF39464_1

Subsystem: Glycolysis / Gluconeogenesis